Transport of unknown mechanism in an organism or community that the file does not name
Subsystem of P2_D9 (Mvgnu/glyclact), a genome-scale metabolic model of an organism or community that the file does not name. It holds 6 reactions.
The model file names no subsystems; reactions are grouped by the subsystem or pathway that their identifiers have in BiGG, VMH, KEGG or MetaCyc, so a group may be only a fragment of its pathway.

- Acetamide [extracellular space] => Acetamide [cytosol]. Acetamide transport, extracellular, no gene assigned. MetaNetX MNXR95496.
- Biotin [cytosol] <=> Biotin [extracellular space]. Release of biotin across the basolatral membrane, no gene assigned. Rhea 28458, 28459; MetaNetX MNXR96333.
- 2,3-Dihydroxybenzoate [cytosol] + H+ [cytosol] => 2,3-dihydroxybenzoate [extracellular space]. DH23t, no gene assigned.
- Isobutanol [cytosol] => Isobutanol [extracellular space]. IBTOLt, no gene assigned.
- Isobutyric acid [cytosol] => Isobutyric acid [extracellular space]. IBUTt, no gene assigned.
- Trimethylamine [extracellular space] <=> Trimethylamine [cytosol]. TMAMt, no gene assigned.